727.972 (emmamglass/PATHGENN): Fatty acid elongation
Organism: Haemophilus influenzae
8 reactions and 2 genes.
The model file names no subsystems; reactions are grouped by the subsystem or pathway that their identifiers have in BiGG, VMH, KEGG or MetaCyc, so a group may be only a fragment of its pathway.
Identifiers like dex:HWD60_13890 are KEGG genes, often of other species, which seem to stand in for this genome's matching genes.

reaction | equation | compartment | EC | gene rule | PMID
rxn34729_c: Enoyl-Coa Hydratase (C8:0) | (S)-Hydroxyoctanoyl-CoA <-> (2E)-Octenoyl-CoA + H2O | cytosol | 4.2.1.17, 4.2.1.74 | dex:HWD60_13890 | -
rxn34728_c: Enoyl-Coa Hydratase (C6:0) | (S)-Hydroxyhexanoyl-CoA <-> (2E)-Hexenoyl-CoA + H2O | cytosol | 4.2.1.-, 4.2.1.17, 4.2.1.74 | dex:HWD60_13890 | -
rxn34732_c: Enoyl-Coa Hydratase (C14:0) | (S)-3-Hydroxytetradecanoyl-CoA <-> (2E)-Tetradecenoyl-CoA + H2O | cytosol | 4.2.1.17, 4.2.1.74 | dex:HWD60_13890 | -
rxn34731_c: Enoyl-Coa Hydratase (C12:0) | (S)-3-Hydroxydodecanoyl-CoA <-> (2E)-Dodecenoyl-CoA + H2O | cytosol | 4.2.1.17, 4.2.1.74 | dex:HWD60_13890 | -
rxn34730_c: Enoyl-Coa Hydratase (C10:0) | (S)-Hydroxydecanoyl-CoA <-> (2E)-Decenoyl-CoA + H2O | cytosol | 4.2.1.17, 4.2.1.74 | dex:HWD60_13890 | -
rxn06216_c: (3S)-3-Hydroxyacyl-CoA hydro-lyase | (S)-3-Hydroxyacyl-CoA <-> trans-2-Enoyl-CoA + H2O | cytosol | 4.2.1.-, 4.2.1.134, 4.2.1.17 | dex:HWD60_13890 | -
rxn34733_c: Enoyl-Coa Hydratase (C16:0) | (S)-3-Hydroxyhexadecanoyl-CoA <-> (2E)-Hexadecenoyl-CoA + H2O | cytosol | 4.2.1.17, 4.2.1.74 | dex:HWD60_13890 | -
rxn19980_c: Acetyl-Coa C-Acyltransferase, Putative / 3-Ketoacyl-Coa Thiolase, Putative | Acetyl-CoA + Butyryl-CoA <-> 3-Oxohexanoyl-CoA + CoA | cytosol | 2.3.1.16, 2.3.1.9 | hin:HI0771 | -

Genes: dex:HWD60_13890, hin:HI0771